One subsystem of Path2Models BMID000000142343, a genome-scale metabolic model of Streptococcus pneumoniae SPN034183: 13 reactions and 17 genes.
The model assigns no subsystems; reactions are grouped by the KEGG pathway of their KEGG reaction, so a group may be only a fragment of its pathway. Arrows are two-way because the pipeline did not curate directions.

reaction | equation | compartment | EC | gene rule | PMID
D-fructose-1,6-bisphosphate D-glyceraldehyde-3-phosphate-lyase (glycerone-phosphate-forming) | D-fructofuranose 1,6-bisphosphate(4-) ⇌ D-glyceraldehyde 3-phosphate + glycerone phosphate | intracellular | 4.1.2.13 | SPN034183_05550 | -
2-Phospho-D-glycerate 2,3-phosphomutase | 3-phospho-D-glycerate ⇌ 2-phospho-D-glycerate | intracellular | 5.4.2.1, 5.4.2.4 | SPN034183_02670 or SPN034183_08850 or SPN034183_14510 | -
2-phospho-D-glycerate hydro-lyase (phosphoenolpyruvate-forming) | H2O + phosphoenolpyruvate ⇌ 2-phospho-D-glycerate | intracellular | 4.2.1.11 | SPN034183_10330 | -
ATP:D-fructose-6-phosphate 1-phosphotransferase | H(+) + D-fructofuranose 1,6-bisphosphate(4-) + ADP ⇌ ATP + beta-D-fructofuranose 6-phosphate(2-) | intracellular | 2.7.1.11 | SPN034183_08040 | -
D-Fructose-1,6-bisphosphate 1-phosphohydrolase | H2O + D-fructofuranose 1,6-bisphosphate(4-) ⇌ beta-D-fructofuranose 6-phosphate(2-) + phosphate | intracellular | 3.1.3.11 | SPN034183_08040 | -
acetyl-CoA:phosphate acetyltransferase | CoA + acetyl phosphate(2-) ⇌ acetyl-CoA(4-) + phosphate | intracellular | 2.3.1.8 | SPN034183_10090 | -
pyruvate:ferredoxin 2-oxidoreductase (CoA-acetylating) | H(+) + CO(2) + reduced ferredoxin + acetyl-CoA(4-) ⇌ CoA + oxidized ferredoxin + pyruvate | intracellular | 1.2.7.-, 1.2.7.1 | SPN034183_02790 or SPN034183_04470 or SPN034183_10450 or SPN034183_10460 or SPN034183_10470 or SPN034183_10480 | -
ATP:pyruvate,water phosphotransferase | H2O + pyruvate + ATP ⇌ 2 H(+) + AMP + phosphoenolpyruvate + phosphate | intracellular | 2.7.9.2 | SPN034183_08050 | -
phosphate:oxaloacetate carboxy-lyase (adding phosphate;phosphoenolpyruvate-forming) | H(+) + oxaloacetate + phosphate ⇌ CO(2) + H2O + phosphoenolpyruvate | intracellular | 4.1.1.31 | SPN034183_09790 | -
ATP:acetate phosphotransferase | acetyl phosphate(2-) + ADP ⇌ acetate + ATP | intracellular | 2.7.2.1, 2.7.2.15 | SPN034183_18040 | -
5,10-Methylenetetrahydrofolate:glycine hydroxymethyltransferase | (6R)-5,10-methylenetetrahydrofolate + H2O + glycine ⇌ L-serine + (6S)-5,6,7,8-tetrahydrofolate | intracellular | 2.1.2.1 | SPN034183_09220 | -
5,10-methylenetetrahydromethanopterin:glycine hydroxymethyltransferase | H2O + glycine + 5,10-methylenetetrahydromethanopterin(3-) ⇌ L-serine + 5,6,7,8-tetrahydromethanopterin(3-) | intracellular | 2.1.2.-, 2.1.2.1 | SPN034183_09220 | -
L-Serine:glyoxylate aminotransferase | L-serine + glyoxylate ⇌ glycine + 3-hydroxypyruvate | intracellular | 2.6.1.45 | SPN034183_09220 | -

Subsystem: Methane metabolism